universe_grampos (cdanielmachado/carveme): Alanine and Aspartate Metabolism
Organism: an organism or community that the file does not name
12 reactions.
The model file names no subsystems; reactions are grouped by the subsystem or pathway that their identifiers have in BiGG, VMH, KEGG or MetaCyc, so a group may be only a fragment of its pathway.

1. Alanine racemase (ALAR), EC 5.1.1.1
   L-Alanine <=> D-Alanine  (cytosol)

2. D-Amino acid dehydrogenase (DAAD), EC 1.4.99.1
   D-Alanine + FAD + H2O => FADH2 + Ammonium + Pyruvate  (cytosol)

3. L-alanine transaminase (ALATA_L), EC 2.6.1.2
   2-Oxoglutarate + L-Alanine <=> L-Glutamate + Pyruvate  (cytosol)

4. Aspartate transaminase (ASPTA), EC 2.6.1.1
   2-Oxoglutarate + L-Aspartate <=> L-Glutamate + Oxaloacetate  (cytosol)

5. E L-alanine-alpha-keto acid aminotransferase (ASPTA6), EC 2.6.1.12
   L-Alanine + Oxaloacetate <=> L-Aspartate + Pyruvate  (cytosol)

6. Asparagine synthase (glutamine-hydrolysing) (ASNS1), EC 6.3.5.4
   L-Aspartate + ATP + L-Glutamine + H2O => AMP + L-Asparagine + L-Glutamate + H+ + Diphosphate  (cytosol)

7. L-asparaginase (ASNN), EC 3.5.1.1, 3.5.1.38, 3.5.5.4
   L-Asparagine + H2O => L-Aspartate + Ammonium  (cytosol)

8. Asparagine synthetase (ASNS2), EC 6.3.1.1, 6.3.5.4
   L-Aspartate + ATP + Ammonium => AMP + L-Asparagine + H+ + Diphosphate  (cytosol)

9. L-aspartate oxidase (ASPO1), EC 1.4.3.16, 1.4.3.2
   L-Aspartate + H2O + O2 => Hydrogen peroxide + Ammonium + Oxaloacetate  (cytosol)

10. Aspartate racemase (ASPR), EC 5.1.1.13
   D-Aspartate <=> L-Aspartate  (cytosol)

11. L-aspartase (ASPT), EC 4.3.1.1
   L-Aspartate => Fumarate + Ammonium  (cytosol)

12. L-asparaginase (ASNNpp), EC 3.5.1.1, 3.5.1.38, 3.5.5.4
   L-Asparagine + H2O => L-Aspartate + Ammonium  (periplasm)